Lactobacillus plantarum strain DSM 13273 (Tjmoutinho/Lactobacillus): Geraniol degradation
Organism: Lactiplantibacillus plantarum
4 reactions and 2 genes.
The model file names no subsystems; reactions are grouped by the subsystem or pathway that their identifiers have in BiGG, VMH, KEGG or MetaCyc, so a group may be only a fragment of its pathway.

- H2O + NAD + Geranial <-> NADH + 2 H+ + Geranic acid in the cytosol. rxn07875 (EC 1.2.1.-, 1.2.1.86), encoded by 1590_._166_._peg_._2627.
- 3-Hydroxy-3-(4-methylpent-3-en-1-yl)glutaryl-CoA <-> Acetate + 7-Methyl-3-oxo-6-octenoyl-CoA in the cytosol. 3-hydroxy-3-(4-methylpent-3-en-1-yl)glutaryl-CoA acetate-lyase (7-methyl-3-oxooct-6-enoyl-CoA-forming) (EC 4.1.3.26, 4.1.3.4), encoded by 1590_._166_._peg_._1864.
- H2O + NAD + (R)-(+)-Citronellal <-> NADH + 2 H+ + Citronellate in the cytosol. rxn07876 (EC 1.2.1.-), encoded by 1590_._166_._peg_._2627.
- H2O + NAD + (S)-(-)-Citronellal <-> NADH + 2 H+ + Citronellate in the cytosol. rxn07885 (EC 1.2.1.-), encoded by 1590_._166_._peg_._2627.

Genes: 1590_._166_._peg_._2627, 1590_._166_._peg_._1864